# 2-Oxocarboxylic acid metabolism - Corynebacterium hesseae
KEGG pathway ches01210
Organism: Corynebacterium hesseae (Prokaryotes > Bacteria > Actinomycetota > Corynebacterium)
Derived from the reference map by orthology, which does not show that the pathway is active here.
Only part of this genome's gene assignments is listed here.
Class: Pathway map

[Valine/isoleucine biosynthesis, pyruvate => valine / 2-oxobutanoate => isoleucine (module M00019, complete in this genome)]
Step 1: Pyruvate => (S)-2-Acetolactate. (S)-2-Acetolactate + CO2 <=> 2 Pyruvate (R00226, EC 2.2.1.6). Catalysed by acetolactate synthase I/II/III large subunit: R3O64_05830; acetolactate synthase I/III small subunit: ilvN (R3O64_05835).
Step 2: (S)-2-Acetolactate <=> 3-Hydroxy-3-methyl-2-oxobutanoic acid (R05071, EC 1.1.1.86). Catalysed by ketol-acid reductoisomerase: ilvC (R3O64_05840).
Step 3: 3-Hydroxy-3-methyl-2-oxobutanoic acid => (R)-2,3-Dihydroxy-3-methylbutanoate. (R)-2,3-Dihydroxy-3-methylbutanoate + NADP+ <=> 3-Hydroxy-3-methyl-2-oxobutanoic acid + NADPH + H+ (R04440, EC 1.1.1.86). Catalysed by ketol-acid reductoisomerase: ilvC.
  Alternative to steps 2-3: (S)-2-Acetolactate => (R)-2,3-Dihydroxy-3-methylbutanoate. (R)-2,3-Dihydroxy-3-methylbutanoate + NADP+ <=> (S)-2-Acetolactate + NADPH + H+ (R04439, EC 1.1.1.86). Catalysed by ketol-acid reductoisomerase: ilvC.
Step 4: (R)-2,3-Dihydroxy-3-methylbutanoate => 3-Methyl-2-oxobutanoic acid. (R)-2,3-Dihydroxy-3-methylbutanoate <=> 3-Methyl-2-oxobutanoic acid + H2O (R04441, EC 4.2.1.9). Catalysed by dihydroxy-acid dehydratase: ilvD (R3O64_05820).
Step 5: 3-Methyl-2-oxobutanoic acid <=> L-Valine. L-Valine + 2-Oxoglutarate <=> 3-Methyl-2-oxobutanoic acid + L-Glutamate (R01214, EC 2.6.1.42). Catalysed by branched-chain amino acid aminotransferase: R3O64_08840.
Step 6: New starting compound: 2-Oxobutanoate => (S)-2-Aceto-2-hydroxybutanoate. Pyruvate + 2-Oxobutanoate <=> (S)-2-Aceto-2-hydroxybutanoate + CO2 (R08648, EC 2.2.1.6). Catalysed by acetolactate synthase I/II/III large subunit: R3O64_05830; acetolactate synthase I/III small subunit: ilvN.
Step 7: (S)-2-Aceto-2-hydroxybutanoate <=> (R)-3-Hydroxy-3-methyl-2-oxopentanoate (R05069, EC 1.1.1.86). Catalysed by ketol-acid reductoisomerase: ilvC.
Step 8: (R)-3-Hydroxy-3-methyl-2-oxopentanoate => (R)-2,3-Dihydroxy-3-methylpentanoate. (R)-2,3-Dihydroxy-3-methylpentanoate + NADP+ <=> (R)-3-Hydroxy-3-methyl-2-oxopentanoate + NADPH + H+ (R05068, EC 1.1.1.86). Catalysed by ketol-acid reductoisomerase: ilvC.
Step 9: (R)-2,3-Dihydroxy-3-methylpentanoate => (S)-3-Methyl-2-oxopentanoic acid. (R)-2,3-Dihydroxy-3-methylpentanoate <=> (S)-3-Methyl-2-oxopentanoic acid + H2O (R05070, EC 4.2.1.9). Catalysed by dihydroxy-acid dehydratase: ilvD.
Step 10: (S)-3-Methyl-2-oxopentanoic acid <=> L-Isoleucine. L-Isoleucine + 2-Oxoglutarate <=> (S)-3-Methyl-2-oxopentanoic acid + L-Glutamate (R02199, EC 2.6.1.42). Catalysed by branched-chain amino acid aminotransferase: R3O64_08840.

[Citrate cycle, first carbon oxidation, oxaloacetate => 2-oxoglutarate (module M00010, complete in this genome)]
Step 1: Oxaloacetate + Acetyl-CoA => Citrate. Reaction R00351.
Step 2: Citrate => Isocitrate. Citrate <=> cis-Aconitate + H2O (R01325, EC 4.2.1.3). Catalysed by aconitate hydratase A / 2-methylisocitrate dehydratase: can (R3O64_06415). Then: Isocitrate <=> cis-Aconitate + H2O (R01900, EC 4.2.1.3). Catalysed by aconitate hydratase A / 2-methylisocitrate dehydratase: can. Alternatively: Citrate <=> Isocitrate (R01324, EC 4.2.1.3). Catalysed by aconitate hydratase A / 2-methylisocitrate dehydratase: can.
Step 3: Isocitrate => 2-Oxoglutarate. Isocitrate + NADP+ <=> Oxalosuccinate + NADPH + H+ (R01899, EC 1.1.1.42). Catalysed by isocitrate dehydrogenase: R3O64_02540. Then: Oxalosuccinate <=> 2-Oxoglutarate + CO2 (R00268, EC 1.1.1.42). Catalysed by isocitrate dehydrogenase: R3O64_02540. Alternatively: Isocitrate + NADP+ <=> 2-Oxoglutarate + CO2 + NADPH + H+ (R00267, EC 1.1.1.42). Catalysed by isocitrate dehydrogenase: R3O64_02540.

[Leucine biosynthesis, 2-oxoisovalerate => 2-oxoisocaproate (module M00432, complete in this genome)]
Step 1: 3-Methyl-2-oxobutanoic acid + Acetyl-CoA => alpha-Isopropylmalate. alpha-Isopropylmalate + CoA <=> Acetyl-CoA + 3-Methyl-2-oxobutanoic acid + H2O (R01213, EC 2.3.3.13). Catalysed by 2-isopropylmalate synthase: leuA (R3O64_00960).
Step 2: alpha-Isopropylmalate => (2R,3S)-3-Isopropylmalate. alpha-Isopropylmalate <=> 2-Isopropylmaleate + H2O (R03968, EC 4.2.1.33). Catalysed by 3-isopropylmalate/(R)-2-methylmalate dehydratase large subunit: leuC (R3O64_06020); 3-isopropylmalate/(R)-2-methylmalate dehydratase small subunit: leuD (R3O64_06025). Then: (2R,3S)-3-Isopropylmalate <=> 2-Isopropylmaleate + H2O (R04001, EC 4.2.1.33). Catalysed by 3-isopropylmalate/(R)-2-methylmalate dehydratase large subunit: leuC; 3-isopropylmalate/(R)-2-methylmalate dehydratase small subunit: leuD.
Step 3: (2R,3S)-3-Isopropylmalate => 4-Methyl-2-oxopentanoate. Reaction R04426 then R01652.

[Further reactions]
  N-Acetyl-L-glutamate => N-Acetyl-L-glutamate 5-phosphate. ATP + N-Acetyl-L-glutamate <=> ADP + N-Acetyl-L-glutamate 5-phosphate (R02649, EC 2.7.2.8). Catalysed by acetylglutamate kinase: argB (R3O64_07035).
  N-Acetyl-L-glutamate 5-phosphate => N-Acetyl-L-glutamate 5-semialdehyde. N-Acetyl-L-glutamate 5-semialdehyde + Orthophosphate + NADP+ <=> N-Acetyl-L-glutamate 5-phosphate + NADPH + H+ (R03443, EC 1.2.1.38). Catalysed by N-acetyl-gamma-glutamyl-phosphate reductase: argC (R3O64_07045).
  (R)-2-Methylmalate => 2-Methylmaleate. (R)-2-Methylmalate <=> 2-Methylmaleate + H2O (R03896, EC 4.2.1.35). Catalysed by 3-isopropylmalate/(R)-2-methylmalate dehydratase large subunit: leuC; 3-isopropylmalate/(R)-2-methylmalate dehydratase small subunit: leuD.
  2-Methylmaleate => D-erythro-3-Methylmalate. 2-Methylmaleate + H2O <=> D-erythro-3-Methylmalate (R03898, EC 4.2.1.35). Catalysed by 3-isopropylmalate/(R)-2-methylmalate dehydratase large subunit: leuC; 3-isopropylmalate/(R)-2-methylmalate dehydratase small subunit: leuD.
  2-Oxoglutarate => Succinyl-CoA. 2-Oxoglutarate + CoA + NAD+ <=> Succinyl-CoA + CO2 + NADH + H+ (R08549, EC 1.2.1.105). Catalysed by dihydrolipoyl dehydrogenase: lpdA (R3O64_01295).
  2-Oxoadipate => Glutaryl-CoA. 2-Oxoadipate + CoA + NAD+ <=> Glutaryl-CoA + CO2 + NADH + H+ (R01933, EC 1.2.1.-). Catalysed by dihydrolipoyl dehydrogenase: lpdA.
  Pyruvate => Acetyl-CoA. Pyruvate + CoA + NAD+ <=> Acetyl-CoA + CO2 + NADH + H+ (R00209, EC 1.2.1.104). Catalysed by pyruvate dehydrogenase E1 component: aceE (R3O64_09040); dihydrolipoyl dehydrogenase: lpdA; pyruvate dehydrogenase E2 component (dihydrolipoyllysine-residue acetyltransferase): sucB (R3O64_08865).
  (S)-2-Acetolactate => (R)-Acetoin. (S)-2-Acetolactate <=> (R)-Acetoin + CO2 (R02948, EC 4.1.1.5). Catalysed by acetolactate decarboxylase: budA (R3O64_02770).
  3-Methyl-2-oxobutanoic acid => 2-Methylpropanoyl-CoA. 3-Methyl-2-oxobutanoic acid + CoA + NAD+ <=> 2-Methylpropanoyl-CoA + CO2 + NADH + H+ (R01210, EC 1.2.1.25). Catalysed by dihydrolipoyl dehydrogenase: lpdA.
  2-Oxobutanoate <=> (S)-2-Aminobutanoate. (S)-2-Aminobutanoate + 2-Oxoglutarate <=> 2-Oxobutanoate + L-Glutamate (R10991, EC 2.6.1.42). Catalysed by branched-chain amino acid aminotransferase: R3O64_08840.
  (S)-3-Methyl-2-oxopentanoic acid => (S)-2-Methylbutanoyl-CoA. (S)-3-Methyl-2-oxopentanoic acid + CoA + NAD+ <=> (S)-2-Methylbutanoyl-CoA + CO2 + NADH + H+ (R03171, EC 1.2.1.25). Catalysed by dihydrolipoyl dehydrogenase: lpdA.
  alpha-Isopropylmalate => (2R,3S)-3-Isopropylmalate. (2R,3S)-3-Isopropylmalate <=> alpha-Isopropylmalate (R10170, EC 4.2.1.33). Catalysed by 3-isopropylmalate/(R)-2-methylmalate dehydratase large subunit: leuC; 3-isopropylmalate/(R)-2-methylmalate dehydratase small subunit: leuD.
  4-Methyl-2-oxopentanoate <=> L-Leucine. L-Leucine + 2-Oxoglutarate <=> 4-Methyl-2-oxopentanoate + L-Glutamate (R01090, EC 2.6.1.42). Catalysed by branched-chain amino acid aminotransferase: R3O64_08840.
  4-Methyl-2-oxopentanoate => 3-Methylbutanoyl-CoA. 4-Methyl-2-oxopentanoate + CoA + NAD+ <=> 3-Methylbutanoyl-CoA + CO2 + NADH + H+ (R01651, EC 1.2.1.25). Catalysed by dihydrolipoyl dehydrogenase: lpdA.
  2-(2'-Methylthio)ethylmalic acid <=> 3-(2'-Methylthio)ethylmalic acid (R08620, EC 4.2.1.170). Catalysed by 3-isopropylmalate/(R)-2-methylmalate dehydratase large subunit: leuC.
  Links 2-Oxo-5-methylthiopentanoic acid and Homomethionine. 2-Oxo-5-methylthiopentanoic acid + L-Amino acid <=> Homomethionine + 2-Oxo acid (R08622, EC 2.6.1.-). Catalysed by branched-chain amino acid aminotransferase: R3O64_08840.
  2-(3'-Methylthio)propylmalic acid <=> 3-(3'-Methylthio)propylmalic acid (R08624, EC 4.2.1.170). Catalysed by 3-isopropylmalate/(R)-2-methylmalate dehydratase large subunit: leuC.
  Links 2-Oxo-6-methylthiohexanoic acid and Dihomomethionine. 2-Oxo-6-methylthiohexanoic acid + L-Amino acid <=> Dihomomethionine + 2-Oxo acid (R08626, EC 2.6.1.-). Catalysed by branched-chain amino acid aminotransferase: R3O64_08840.
  2-(4'-Methylthio)butylmalic acid <=> 3-(4'-Methylthio)butylmalic acid (R08628, EC 4.2.1.170). Catalysed by 3-isopropylmalate/(R)-2-methylmalate dehydratase large subunit: leuC.
  2-(5'-Methylthio)pentylmalic acid <=> 3-(5'-Methylthio)pentylmalic acid (R08634, EC 4.2.1.170). Catalysed by 3-isopropylmalate/(R)-2-methylmalate dehydratase large subunit: leuC.
  2-(6'-Methylthio)hexylmalic acid <=> 3-(6'-Methylthio)hexylmalic acid (R08641, EC 4.2.1.170). Catalysed by 3-isopropylmalate/(R)-2-methylmalate dehydratase large subunit: leuC.
  2-(7'-Methylthio)heptylmalic acid <=> 3-(7'-Methylthio)heptylmalic acid (R08645, EC 4.2.1.170). Catalysed by 3-isopropylmalate/(R)-2-methylmalate dehydratase large subunit: leuC.

[Modules complete in this genome]
  Valine/isoleucine biosynthesis, pyruvate => valine / 2-oxobutanoate => isoleucine (M00019)
  Ornithine biosynthesis, glutamate => ornithine (M00028)
  Citrate cycle, first carbon oxidation, oxaloacetate => 2-oxoglutarate (M00010)
  Citrate cycle, second carbon oxidation, 2-oxoglutarate => oxaloacetate (M00011)
  Leucine biosynthesis, 2-oxoisovalerate => 2-oxoisocaproate (M00432)
  Pyruvate oxidation, pyruvate => acetyl-CoA (M00307)
